One subsystem of Model Exported from COBRA Toolbox (emilpaulitz/PCM), a genome-scale metabolic model of Arabidopsis thaliana: 11 reactions and 4 genes.

reaction | equation | compartment | EC | gene rule | PMID
(1R,6R)-6-hydroxy-2-succinylcyclohexa-2,4-diene-1-carboxylate hydrolyase (2-succinylbenzoate-forming) | (1R,6R)-6-Hydroxy-2-succinylcyclohexa-2,4-diene-1-carboxylate -> H2O, water + 2-Succinylbenzoate | chloroplast | 4.2.1.113 | At1g68890/At1g68900 | -
R12254 | O2, oxygen + 2 1,4-Dihydroxy-2-naphthoate <-> 2 H2O, water + 2 2-Carboxy-1,4-naphthoquinone | chloroplast | - | unknown gene | -
1,4-dihydroxy-2-naphthoyl-CoA hydrolase | H2O, water + 1,4-Dihydroxy-2-naphthoyl-CoA <-> CoA + 4 H+, proton + 1,4-Dihydroxy-2-naphthoate | chloroplast | 3.1.2.28 | unknown gene | -
2-succinyl-5-enolpyruvyl-6-hydroxy-3-cyclohexene-1-carboxylate synthase | alpha-Ketoglutarate, 2-Oxoglutarate + 2 H+, proton + Isochorismate -> CO2, carbon dioxide + 2-Succinyl-5-enolpyruvyl-6-hydroxy-3-cyclohexene-1-carboxylate | chloroplast | 2.2.1.9 | At1g68890/At1g68900 | -
2-succinyl-6-hydroxy-2,4-cyclohexadiene-1-carboxylate synthase | 2-Succinyl-5-enolpyruvyl-6-hydroxy-3-cyclohexene-1-carboxylate -> Pyruvate + H+, proton + (1R,6R)-6-Hydroxy-2-succinylcyclohexa-2,4-diene-1-carboxylate | chloroplast | 4.2.99.20 | At1g68890/At1g68900 | -
O-succinylbenzoate:CoA ligase (AMP-forming) | Adenosine 5-triphosphate + CoA + 3 H+, proton + 2-Succinylbenzoate -> Diphosphate, Pyrophosphate + Adenosine 5-monophosphate + 2-Succinylbenzoyl-CoA | chloroplast | 6.2.1.26 | AAE14 [At1g30520] | -
4-(2-carboxyphenyl)-4-oxobutanoyl-CoA dehydratase (cyclizing) | 2-Succinylbenzoyl-CoA -> H2O, water + 1,4-Dihydroxy-2-naphthoyl-CoA | chloroplast | 4.1.3.36 | GRMZM2G060156_T01.CDS or GRMZM2G060156_T02.CDS | -
dithiothreitol reductase; mechanism unknown; required forphylloquinone biosynthesis | NADPH + H+, proton + Oxidized dithiothreitol -> NADP+ + Dithiothreitol | chloroplast | - | - | -
phylloquinone:oxidized-dithiothreitol oxidoreductase | Vitamin K1 epoxide + Dithiothreitol -> H2O, water + Phylloquinone + Oxidized dithiothreitol | chloroplast | 1.17.4.4 | unknown gene | -
peptidyl-glutamate 4-carboxylase (2-methyl-3-phytyl-1,4-naphthoquinone-epoxidizing) | O2, oxygen + CO2, carbon dioxide + Phylloquinol + Gla protein precursor -> H2O, water + Vitamin K1 epoxide + Gla protein | chloroplast | 4.1.1.90 | unknown gene | -
recycling of Gla protein precursor; mechanism unknown; required for phylloquinone biosynthesis | Gla protein -> CO2, carbon dioxide + Gla protein precursor | chloroplast | - | - | -

Genes: At1g68890/At1g68900, AAE14, GRMZM2G060156_T01.CDS, GRMZM2G060156_T02.CDS

Subsystem: Phylloquinone biosynthesis